One subsystem of SRR9220240.asm1 (Gibbons-Lab/2021_microbiome_course_data), a genome-scale metabolic model of an organism or community that the file does not name: 3 reactions and 5 genes.
The model file names no subsystems; reactions are grouped by the subsystem or pathway that their identifiers have in BiGG, VMH, KEGG or MetaCyc, so a group may be only a fragment of its pathway.

1. FORMATE-DEHYDROGENASE-NADP+-RXN
   Formate + Nicotinamide adenine dinucleotide phosphate → CO2 + Nicotinamide adenine dinucleotide phosphate - reduced  (cytosol)
   Genes: k141_505_381 or k141_506_23

2. NADH dehydrogenase (ubiquinone-8 & 3.5 protons), EC 1.6.5.3
   4.5 H+ [cytosol] + Nicotinamide adenine dinucleotide - reduced [cytosol] + Ubiquinone-8 [cytosol] → 3.5 H+ [extracellular space] + Nicotinamide adenine dinucleotide [cytosol] + Ubiquinol-8 [cytosol]
   Genes: k141_1183_100
   MetaNetX MNXR101873

3. Succinyl-coA reductase (NADPH), EC 1.2.1.76
   H+ + Nicotinamide adenine dinucleotide phosphate - reduced + Succinyl-CoA ⇌ Coenzyme A + Nicotinamide adenine dinucleotide phosphate + Succinic semialdehyde  (cytosol)
   Genes: k141_1250_6 or k141_345_74
   Rhea 26450, 26451; KEGG R09280; MetaNetX MNXR104542

Genes: k141_505_381, k141_506_23, k141_1183_100, k141_1250_6, k141_345_74

Subsystem: Oxidoreduction of electron transfer metabolites